SRR9222184.asm1 (Gibbons-Lab/2021_microbiome_course_data): Riboflavin metabolism
Organism: an organism or community that the file does not name
3 reactions and 4 genes.
The model file names no subsystems; reactions are grouped by the subsystem or pathway that their identifiers have in BiGG, VMH, KEGG or MetaCyc, so a group may be only a fragment of its pathway.

- FMN C17H19N4O9P + H2O → Phosphate + Riboflavin C17H20N4O6 in the cytosol. Acid phosphatase (FMN) (EC 3.1.3.102, 3.1.3.2), encoded by k79_111_48 or k79_38_47 or k79_71_18.
- GTP + 3 H2O → 2 5 Diamino 6 hydroxy 4 5 phosphoribosylamino pyrimidine + Formate + 2 H+ + Diphosphate in the cytosol. GTP cyclohydrolase II, no gene assigned.
- 2 5 Diamino 6 hydroxy 4 5 phosphoribosylamino pyrimidine + H2O + H+ → 5-Amino-6-(5'-phosphoribosylamino)uracil + Ammonium in the cytosol. Diaminohydroxyphosphoribosylaminopyrimidine deaminase, encoded by k79_62_16.

Genes: k79_111_48, k79_38_47, k79_71_18, k79_62_16